A KEGG organism pathway
Organism: Thermococcus gammatolerans (Prokaryotes > Archaea > Methanobacteriota > Thermococcus)
The steps and any description are KEGG's general ones. This genome's genes are matched to them by orthology.

Reaction sequence 1:
1) alpha-D-Glucose => alpha-D-Glucose 6-phosphate. alpha-D-Glucose + ADP <=> alpha-D-Glucose 6-phosphate + AMP (R09085, EC 2.7.1.147). Catalysed by ADP-dependent phosphofructokinase/glucokinase: glkA (TGAM_0818), pfkC (TGAM_1465).
2) alpha-D-Glucose 6-phosphate <=> D-Fructose 6-phosphate (R13199, EC 5.3.1.9). Catalysed by glucose-6-phosphate isomerase, archaeal: pgiA (TGAM_1078).
3) D-Fructose 6-phosphate => D-Fructose 1,6-bisphosphate. ADP + D-Fructose 6-phosphate <=> AMP + D-Fructose 1,6-bisphosphate (R05805, EC 2.7.1.146). Catalysed by ADP-dependent phosphofructokinase/glucokinase: glkA, pfkC.
4) D-Fructose 1,6-bisphosphate <=> Glycerone phosphate + D-Glyceraldehyde 3-phosphate (R01068, EC 4.1.2.13). Catalysed by fructose 1,6-bisphosphate aldolase/phosphatase: fbp (TGAM_0123); fructose-bisphosphate aldolase, class I: fba (TGAM_1754).
5) Glycerone phosphate <=> D-Glyceraldehyde 3-phosphate. D-Glyceraldehyde 3-phosphate <=> Glycerone phosphate (R01015, EC 5.3.1.1). Catalysed by triosephosphate isomerase (TIM): tpiA (TGAM_0313).
6) D-Glyceraldehyde 3-phosphate <=> 3-Phospho-D-glyceroyl phosphate. D-Glyceraldehyde 3-phosphate + Orthophosphate + NAD+ <=> 3-Phospho-D-glyceroyl phosphate + NADH + H+ (R01061, EC 1.2.1.59). Catalysed by glyceraldehyde-3-phosphate dehydrogenase (NAD(P)+) (phosphorylating): gap (TGAM_1667). Alternatively: D-Glyceraldehyde 3-phosphate + Orthophosphate + NADP+ <=> 3-Phospho-D-glyceroyl phosphate + NADPH + H+ (R01063, EC 1.2.1.59). Catalysed by glyceraldehyde-3-phosphate dehydrogenase (NAD(P)+) (phosphorylating): gap.
7) 3-Phospho-D-glyceroyl phosphate <=> 3-Phospho-D-glycerate. ATP + 3-Phospho-D-glycerate <=> ADP + 3-Phospho-D-glyceroyl phosphate (R01512, EC 2.7.2.3). Catalysed by phosphoglycerate kinase: pgk (TGAM_1318).
- Alternative to steps 6-7: D-Glyceraldehyde 3-phosphate => 3-Phospho-D-glycerate. D-Glyceraldehyde 3-phosphate + H2O + 2 Oxidized ferredoxin <=> 3-Phospho-D-glycerate + 2 H+ + 2 Reduced ferredoxin (R07159, EC 1.2.7.6). Catalysed by glyceraldehyde-3-phosphate dehydrogenase (ferredoxin): gor (TGAM_0122).
8) 3-Phospho-D-glycerate <=> 2-Phospho-D-glycerate. 2-Phospho-D-glycerate <=> 3-Phospho-D-glycerate (R01518, EC 5.4.2.12). Catalysed by 2,3-bisphosphoglycerate-independent phosphoglycerate mutase: apgM (TGAM_0731).
9) 2-Phospho-D-glycerate <=> Phosphoenolpyruvate. 2-Phospho-D-glycerate <=> Phosphoenolpyruvate + H2O (R00658, EC 4.2.1.11). Catalysed by enolase 1/2/3: eno-1 (TGAM_0077), eno-2 (TGAM_1960).
10) Phosphoenolpyruvate => Pyruvate. ATP + Pyruvate <=> ADP + Phosphoenolpyruvate (R00200, EC 2.7.1.40). Catalysed by pyruvate kinase: pyk (TGAM_1550).

Reaction sequence 2:
1) 3-Phospho-D-glycerate => 3-Phosphonooxypyruvate. 3-Phospho-D-glycerate + NAD+ <=> 3-Phosphonooxypyruvate + NADH + H+ (R01513, EC 1.1.1.95). Catalysed by D-3-phosphoglycerate dehydrogenase / 2-oxoglutarate reductase: serA (TGAM_0320).
2) 3-Phosphonooxypyruvate => O-Phospho-L-serine. O-Phospho-L-serine + 2-Oxoglutarate <=> 3-Phosphonooxypyruvate + L-Glutamate (R04173, EC 2.6.1.52). Catalysed by phosphoserine transaminase: sgaA (TGAM_2012).
3) O-Phospho-L-serine => L-Serine. O-Phospho-L-serine + H2O <=> L-Serine + Orthophosphate (R00582, EC 3.1.3.3). Catalysed by phosphoserine phosphatase: serB (TGAM_0997).

Reaction sequence 3:
1) D-Fructose 6-phosphate <=> D-arabino-Hex-3-ulose 6-phosphate. D-arabino-Hex-3-ulose 6-phosphate <=> D-Fructose 6-phosphate (R05339, EC 5.3.1.27). Catalysed by 3-hexulose-6-phosphate synthase / 6-phospho-3-hexuloisomerase: hps (TGAM_1891).
2) D-arabino-Hex-3-ulose 6-phosphate <=> D-Ribulose 5-phosphate. D-Ribulose 5-phosphate + Formaldehyde <=> D-arabino-Hex-3-ulose 6-phosphate (R05338, EC 4.1.2.43). Catalysed by 3-hexulose-6-phosphate synthase / 6-phospho-3-hexuloisomerase: hps.
3) D-Ribulose 5-phosphate <=> D-Ribose 5-phosphate. D-Ribose 5-phosphate <=> D-Ribulose 5-phosphate (R01056, EC 5.3.1.6). Catalysed by ribose 5-phosphate isomerase A: rpiA (TGAM_1781).

Reaction sequence 4 (genes listed for only part of it):
1) CO2 + D-Ribulose 1,5-bisphosphate => 3-Phospho-D-glycerate. D-Ribulose 1,5-bisphosphate + CO2 + H2O <=> 2 3-Phospho-D-glycerate (R00024, EC 4.1.1.39). Catalysed by ribulose-bisphosphate carboxylase large chain: rbcL (TGAM_1751).
2) 3-Phospho-D-glycerate <=> 3-Phospho-D-glyceroyl phosphate. Reaction R01512 (pgk), as in step 7 of reaction sequence 1.
3) 3-Phospho-D-glyceroyl phosphate <=> D-Glyceraldehyde 3-phosphate. Reaction R01061 (gap), as in step 6 of reaction sequence 1. Alternatively: Reaction R01063 (gap), as in step 6 of reaction sequence 1.
4) D-Glyceraldehyde 3-phosphate <=> Glycerone phosphate. Reaction R01015 (tpiA), as in step 5 of reaction sequence 1.
5) D-Glyceraldehyde 3-phosphate + Glycerone phosphate <=> D-Fructose 1,6-bisphosphate. Reaction R01068 (fbp, fba), as in step 4 of reaction sequence 1.
6) D-Fructose 1,6-bisphosphate => D-Fructose 6-phosphate. D-Fructose 1,6-bisphosphate + H2O <=> D-Fructose 6-phosphate + Orthophosphate (R00762, EC 3.1.3.11). Catalysed by fructose 1,6-bisphosphate aldolase/phosphatase: fbp.
7) D-Fructose 6-phosphate + D-Glyceraldehyde 3-phosphate <=> D-Erythrose 4-phosphate + D-Xylulose 5-phosphate (R01067, EC 2.2.1.1). Catalysed by transketolase: tk-1 (TGAM_1599), tk-2 (TGAM_1600).
8) D-Erythrose 4-phosphate + Glycerone phosphate => Sedoheptulose 1,7-bisphosphate. Sedoheptulose 1,7-bisphosphate <=> Glycerone phosphate + D-Erythrose 4-phosphate (R01829, EC 4.1.2.13). Catalysed by fructose-bisphosphate aldolase, class I: fba.
9) From the product of step 7: D-Erythrose 4-phosphate + D-Fructose 6-phosphate <=> Sedoheptulose 7-phosphate + D-Glyceraldehyde 3-phosphate. Reaction R08575. No gene is listed for this step.
10) From the product of step 8: Sedoheptulose 1,7-bisphosphate => Sedoheptulose 7-phosphate. Reaction R01845. No gene is listed for this step.
11) Sedoheptulose 7-phosphate + D-Glyceraldehyde 3-phosphate <=> D-Ribose 5-phosphate + D-Xylulose 5-phosphate (R01641, EC 2.2.1.1). Catalysed by transketolase: tk-1, tk-2.
12) D-Ribose 5-phosphate <=> D-Ribulose 5-phosphate. Reaction R01056 (rpiA), as in step 3 of reaction sequence 3.
13) From the product of step 11: D-Xylulose 5-phosphate <=> D-Ribulose 5-phosphate. Reaction R01529. No gene is listed for this step.
14) D-Ribulose 5-phosphate => D-Ribulose 1,5-bisphosphate. Reaction R01523. No gene is listed for this step.

Reaction sequence 5 (genes listed for only part of it):
1) Glycine + Lipoylprotein <=> [Protein]-S8-aminomethyldihydrolipoyllysine + CO2 (R03425, EC 1.4.4.2). Catalysed by glycine cleavage system P protein (glycine dehydrogenase) subunit 1: gcvP1 (TGAM_1701); glycine cleavage system P protein (glycine dehydrogenase) subunit 2: gcvP2 (TGAM_1700).
2) [Protein]-S8-aminomethyldihydrolipoyllysine + Tetrahydrofolate <=> Dihydrolipoylprotein + 5,10-Methylenetetrahydrofolate + Ammonia (R04125, EC 2.1.2.10). Catalysed by glycine cleavage system T protein (aminomethyltransferase): gcvT (TGAM_0350).
3) Dihydrolipoylprotein => Lipoylprotein. Reaction R03815. No gene is listed for this step.
4) From the substrate of step 2: Glycine + Tetrahydrofolate => Ammonia + 5,10-Methylenetetrahydrofolate. Glycine + Tetrahydrofolate + NAD+ <=> 5,10-Methylenetetrahydrofolate + Ammonia + CO2 + NADH + H+ (R01221, EC 1.4.1.27). Catalysed by glycine cleavage system P protein (glycine dehydrogenase) subunit 1: gcvP1; glycine cleavage system P protein (glycine dehydrogenase) subunit 2: gcvP2; glycine cleavage system T protein (aminomethyltransferase): gcvT; glycine cleavage system H protein: gcvH (TGAM_0903).

Reaction sequence 6 (genes listed for only part of it):
1) Propanoyl-CoA => (S)-Methylmalonyl-CoA. Reaction R01859. No gene is listed for this step.
2) (S)-Methylmalonyl-CoA => (R)-Methylmalonyl-CoA. (R)-Methylmalonyl-CoA <=> (S)-Methylmalonyl-CoA (R02765, EC 5.1.99.1). Catalysed by methylmalonyl-CoA/ethylmalonyl-CoA epimerase: TGAM_1929.
3) (R)-Methylmalonyl-CoA <=> Succinyl-CoA (R00833, EC 5.4.99.2). Catalysed by methylmalonyl-CoA mutase, N-terminal domain: mutA (TGAM_1685); methylmalonyl-CoA mutase, C-terminal domain: mutB (TGAM_1931).

Further reactions:
- Fumarate <=> (S)-Malate. (S)-Malate <=> Fumarate + H2O (R01082, EC 4.2.1.2). Catalysed by fumarate hydratase subunit alpha: ttdA (TGAM_0319); fumarate hydratase subunit beta: ttdB (TGAM_0318).
- Acetoacetyl-CoA <=> Acetyl-CoA. 2 Acetyl-CoA <=> CoA + Acetoacetyl-CoA (R00238, EC 2.3.1.9). Catalysed by acetyl-CoA C-acetyltransferase: TGAM_0460.
- Acetyl-CoA <=> Pyruvate. 2 Reduced ferredoxin + Acetyl-CoA + CO2 + 2 H+ <=> 2 Oxidized ferredoxin + Pyruvate + CoA (R01196, EC 1.2.7.1, 1.2.7.11). Catalysed by pyruvate ferredoxin oxidoreductase alpha subunit: porA (TGAM_0262); pyruvate ferredoxin oxidoreductase beta subunit: porB (TGAM_0261); pyruvate ferredoxin oxidoreductase delta subunit: porD (TGAM_0263); 2-oxoglutarate/2-oxoacid ferredoxin oxidoreductase subunit alpha: korA-1 (TGAM_1377), korA-2 (TGAM_1381); 2-oxoglutarate/2-oxoacid ferredoxin oxidoreductase subunit beta: korB-1 (TGAM_1376), korB-2 (TGAM_1380); 2-oxoisovalerate/pyruvate ferredoxin oxidoreductase gamma subunit: porG (TGAM_0267).
- Pyruvate => Phosphoenolpyruvate. ATP + Pyruvate + H2O <=> AMP + Phosphoenolpyruvate + Orthophosphate (R00199, EC 2.7.9.2). Catalysed by pyruvate, water dikinase: ppsA (TGAM_1043).
- (2S)-Ethylmalonyl-CoA <=> (2R)-Ethylmalonyl-CoA (R09979, EC 5.1.99.1). Catalysed by methylmalonyl-CoA/ethylmalonyl-CoA epimerase: TGAM_1929.
- Pyruvate => Oxaloacetate. ATP + Pyruvate + HCO3- <=> ADP + Orthophosphate + Oxaloacetate (R00344, EC 6.4.1.1). Catalysed by pyruvate carboxylase subunit B: pycB (TGAM_1753).
- Succinyl-CoA <=> 2-Oxoglutarate. 2 Reduced ferredoxin + Succinyl-CoA + CO2 + 2 H+ <=> 2 Oxidized ferredoxin + 2-Oxoglutarate + CoA (R01197, EC 1.2.7.11, 1.2.7.3). Catalysed by 2-oxoglutarate/2-oxoacid ferredoxin oxidoreductase subunit alpha: korA-1, korA-2; 2-oxoglutarate/2-oxoacid ferredoxin oxidoreductase subunit beta: korB-1, korB-2; 2-oxoglutarate ferredoxin oxidoreductase subunit delta: korD (TGAM_1382); 2-oxoglutarate ferredoxin oxidoreductase subunit gamma: korC-1 (TGAM_1375), korC-2 (TGAM_1379).
- D-Ribulose 1,5-bisphosphate => 2-Phosphoglycolate + 3-Phospho-D-glycerate. D-Ribulose 1,5-bisphosphate + Oxygen <=> 3-Phospho-D-glycerate + 2-Phosphoglycolate (R03140, EC 4.1.1.39). Catalysed by ribulose-bisphosphate carboxylase large chain: rbcL.
- Glycine => L-Serine. 5,10-Methylenetetrahydrofolate + Glycine + H2O <=> Tetrahydrofolate + L-Serine (R00945, EC 2.1.2.1). Catalysed by glycine hydroxymethyltransferase: glyA (TGAM_1322).
- D-Glycerate => 2-Phospho-D-glycerate. D-Glycerate + ATP <=> 2-Phospho-D-glycerate + ADP (R08572, EC 2.7.1.165). Catalysed by glycerate 2-kinase: ttuD (TGAM_1557).
- (S)-Malate <=> Pyruvate. (S)-Malate + NAD+ <=> Pyruvate + CO2 + NADH + H+ (R00214, EC 1.1.1.38). Catalysed by malate dehydrogenase (oxaloacetate-decarboxylating): maeB (TGAM_0399).
- Coenzyme M 7-mercaptoheptanoylthreonine-phosphate heterodisulfide => Coenzyme B + Coenzyme M. Coenzyme B + Coenzyme M + 2 Reduced ferredoxin + 2 CO2 + 2 H+ <=> Coenzyme M 7-mercaptoheptanoylthreonine-phosphate heterodisulfide + 2 Oxidized ferredoxin + 2 Formate (R11944, EC 1.8.98.6). Catalysed by formate dehydrogenase (coenzyme F420) alpha subunit: mhy2A (TGAM_0065), fdh1A (TGAM_0249).
- Acetate => Acetyl-CoA. ATP + Acetate + CoA <=> AMP + Diphosphate + Acetyl-CoA (R00235, EC 6.2.1.1). Catalysed by acetyl-CoA synthetase: acsA (TGAM_0230).
- CO2 <=> CO. CO + H2O + 2 Oxidized ferredoxin <=> CO2 + 2 Reduced ferredoxin + 2 H+ (R07157, EC 1.2.7.4). Catalysed by anaerobic carbon-monoxide dehydrogenase iron sulfur subunit: TGAM_0823; anaerobic carbon-monoxide dehydrogenase catalytic subunit: cooS (TGAM_0824).
- Fumarate <=> Succinate. Fumarate + Coenzyme M + Coenzyme B <=> Succinate + Coenzyme M 7-mercaptoheptanoylthreonine-phosphate heterodisulfide (R10660, EC 1.3.4.1). Catalysed by fumarate reductase (CoM/CoB) subunit B: TGAM_1022.
- D-Ribose 5-phosphate <=> 5-Phospho-alpha-D-ribose 1-diphosphate. ATP + D-Ribose 5-phosphate <=> AMP + 5-Phospho-alpha-D-ribose 1-diphosphate (R01049, EC 2.7.6.1). Catalysed by ribose-phosphate pyrophosphokinase: prs (TGAM_2049).
- 2-Oxoglutarate <=> L-Glutamate. L-Glutamate + NADP+ + H2O <=> 2-Oxoglutarate + Ammonia + NADPH + H+ (R00248, EC 1.4.1.3). Catalysed by glutamate dehydrogenase (NAD(P)+): ghd-1 (TGAM_1822).
- D-Glyceraldehyde => D-Glycerate. D-Glyceraldehyde + H2O + Oxidized ferredoxin <=> D-Glycerate + H+ + Reduced ferredoxin (R08571, EC 1.2.7.5). Catalysed by aldehyde:ferredoxin oxidoreductase: aor-1 (TGAM_0734), aor-3 (TGAM_1732), aor-4 (TGAM_1913).
- alpha-D-Glucose 6-phosphate <=> beta-D-Fructose 6-phosphate (R02740, EC 5.3.1.9). Catalysed by glucose-6-phosphate isomerase, archaeal: pgiA.
- Ammonia => Carbamoyl phosphate. ATP + Ammonia + HCO3- <=> ADP + Carbamoyl phosphate + H2O (R00150, EC 2.7.2.2). Catalysed by carbamate kinase: cpkA (TGAM_0120).
- Formate => CO2. Formate + NAD+ <=> H+ + CO2 + NADH (R00519, EC 1.17.1.9). Catalysed by formate dehydrogenase iron-sulfur subunit: mhy2B (TGAM_0064), fdh1B (TGAM_0248).
- Formate => CO2. Formate + Coenzyme F420 <=> CO2 + Reduced coenzyme F420 (R10797, EC 1.17.98.3). Catalysed by formate dehydrogenase (coenzyme F420) alpha subunit: mhy2A, fdh1A.

Name of this pathway: Carbon metabolism - Thermococcus gammatolerans
KEGG pathway tga01200
Class: Pathway map

Modules complete in this genome:
- Serine biosynthesis, glycerate-3P => serine (M00020)
- Glycolysis, core module involving three-carbon compounds (M00002)
- PRPP biosynthesis, ribose-5P => PRPP (M00005)
- Glycolysis (Embden-Meyerhof pathway), glucose => pyruvate (M00001)
- Pentose phosphate pathway, archaea, fructose-6P => ribose-5P (M00580)
- Pyruvate oxidation, pyruvate => acetyl-CoA (M00307)
